Cardiolipin Biosynthesis CL(8:0/i-16:0/i-22:0/24:0) (SMP0438593)

Organism: Homo sapiens
Category: Metabolite Pathway / Metabolic

Description
Cardiolipin (CL) is an important component of the inner mitochondrial membrane where it constitutes about 20% of the total lipid composition. It is essential for the optimal function of numerous enzymes that are involved in mitochondrial energy metabolism (Wikipedia). Cardiolipin biosynthesis occurs mainly in the mitochondria, but there also exists an alternative synthesis route for CDP-diacylglycerol that takes place in the endoplasmic reticulum. This second route may supplement this pathway. All membrane-localized enzymes are coloured dark green in the image. First, dihydroxyacetone phosphate (or glycerone phosphate) from glycolysis is used by the cytosolic enzyme glycerol-3-phosphate dehydrogenase [NAD(+)] to synthesize sn-glycerol 3-phosphate. Second, the mitochondrial outer membrane enzyme glycerol-3-phosphate acyltransferase esterifies an acyl-group to the sn-1 position of sn-glycerol 3-phosphate to form 1-acyl-sn-glycerol 3-phosphate (lysophosphatidic acid or LPA). Third, the enzyme 1-acyl-sn-glycerol-3-phosphate acyltransferase converts LPA into phosphatidic acid (PA or 1,2-diacyl-sn-glycerol 3-phosphate) by esterifying an acyl-group to the sn-2 position of the glycerol backbone. PA is then transferred to the inner mitochondrial membrane to continue cardiolipin synthesis. Fourth, magnesium-dependent phosphatidate cytidylyltransferase catalyzes the conversion of PA into CDP-diacylglycerol. Fifth, CDP-diacylglycerol--glycerol-3-phosphate 3-phosphatidyltransferase synthesizes phosphatidylglycerophosphate (PGP). Sixth, phosphatidylglycerophosphatase and protein-tyrosine phosphatase dephosphorylates PGP to form phosphatidylglycerol (PG). Last, cardiolipin synthase catalyzes the synthesis of cardiolipin by transferring a phosphatidyl group from a second CDP-diacylglycerol to PG. It requires a divalent metal cation cofactor.

References
PMID 16678169, PMID 21173190, PMID 22409430, PMID 18238778, PMID 24549054, PMID 7772607, PMID 14702039, PMID 17974005